Thiamine metabolism in Homo sapiens
Subsystem of blankName (saracardoso/Metabolic_Models), a genome-scale metabolic model of Homo sapiens. It holds 6 reactions and 3 genes.

1. MAR08744
   H2O + thiamin-PP => H+ + Pi + thiamin-P  (mitochondria)
   Genes: NTPCR

2. MAR04204, EC 2.7.6.2
   ATP + thiamin => AMP + H+ + thiamin-PP  (cytosol)
   Genes: TPK1

3. MAR04206, EC 2.7.6.2
   ATP + thiamin-PP => ADP + thiamin-PPP  (cytosol)
   Genes: TPK1

4. MAR04207, EC 3.6.1.28
   H2O + thiamin-PPP => H+ + Pi + thiamin-PP  (cytosol)
   Genes: THTPA

5. MAR04208, EC 3.6.1.15
   H2O + thiamin-PP => H+ + Pi + thiamin-P  (cytosol)
   Genes: NTPCR

6. MAR08748
   H2O + thiamin-P => Pi + thiamin  (cytosol)